One subsystem of SRR9206127.asm1 (Gibbons-Lab/2021_microbiome_course_data), a genome-scale metabolic model of an organism or community that the file does not name: 17 reactions and 12 genes.
The model file names no subsystems; reactions are grouped by the subsystem or pathway that their identifiers have in BiGG, VMH, KEGG or MetaCyc, so a group may be only a fragment of its pathway.

1. AAAN
   Acetaldehyde + Acetyl-CoA + H+ + NADH ⇌ S-acetoin + CoA + NAD+  (cytosol)
   Genes: k141_21_1

2. Alcohol dehydrogenase (butanol) NADP depnedent, EC 1.1.1.-, 1.1.1.1, 1.1.1.188, 1.1.1.2, 1.1.1.21
   Butanol + NADP+ → Butanal + H+ + NADPH  (cytosol)
   Genes: k141_64_280

3. Butanol synthase, EC 1.1.1.-
   Butanal + H+ + NADH ⇌ 1-Butanol + NAD+  (cytosol)
   Genes: k141_12_25 or k141_1_54 or k141_59_117 or k141_64_280

4. Butanol synthase (NADPH), EC 1.1.1.-, 1.1.1.1, 1.1.1.188, 1.1.1.2, 1.1.1.21
   Butanal + H+ + NADPH → 1-Butanol + NADP+  (cytosol)
   Genes: k141_1_54 or k141_64_280

5. 3-HYDROXYBUTYRATE-DEHYDROGENASE-RXN, EC 1.1.1.30
   (R)-3-Hydroxybutanoate + NAD+ ⇌ Acetoacetate + H+ + NADH  (cytosol)
   Genes: k141_12_25 or k141_64_90

6. Butyrate kinase, EC 2.7.2.7
   ATP + Butyrate (n-C4:0) ⇌ ADP + Butanoyl phosphate  (cytosol)
   Genes: k141_7_59

7. Phosphate butyryltransferase, EC 2.3.1.19
   Butanoyl-CoA + Phosphate ⇌ Butanoyl phosphate + CoA  (cytosol)
   Genes: k141_7_60

8. HCO3 equilibration reaction, EC 4.2.1.1
   CO2 + H2O ⇌ H+ + Bicarbonate  (cytosol)
   Genes: k141_38_62 (can also be spontaneous)

9. SSAH
   2 H+ + NADH + Succinic semialdehyde ⇌ 4-hydroxybutyrate + NAD+  (cytosol)

10. A4HBCT
   Acetyl-CoA + 4-hydroxybutyrate → 4-Hydroxybutanoyl-CoA + Acetate + H+  (cytosol)
   Genes: k141_35_4

11. 4-hydroxybutanoyl-CoA dehydratase
   4-Hydroxybutanoyl-CoA → H2O + Vinylacetyl-CoA  (cytosol)

12. T2ECR
   Crotonoyl-CoA + H+ + NADPH → Butanoyl-CoA + NADP+  (cytosol)
   Genes: k141_59_154

13. BNOCA
   Butanoyl-CoA + H+ + NADPH → Butanal + CoA + NADP+  (cytosol)
   Genes: k141_1_54 or k141_64_280

14. Butyryl-coA reductase (NADH), EC 1.2.1.10, 1.2.1.57, 1.2.1.87
   Butanoyl-CoA + H+ + NADH → Butanal + CoA + NAD+  (cytosol)
   Genes: k141_1_54 or k141_64_280

15. Acetoin dehydrogenase, EC 1.1.1.303
   R Acetoin + NAD+ → Diacetyl + H+ + NADH  (cytosol)

16. ACTD_1
   Diacetyl + NADH + H+ → R Acetoin + NAD+  (cytosol)
   Genes: k141_49_57

17. SAOR
   Diacetyl + NADH + H+ → S-acetoin + NAD+  (cytosol)
   Genes: k141_49_57

Subsystem: Butanoate metabolism